380_genome (pavan-kumar-s/community_modelling): chitin degradation II (Vibrio)
Organism: an organism or community that the file does not name
8 reactions and 1 gene.

- H2O + Chitobiose -> 2 N-Acetyl-D-glucosamine in the cytosol. chitobiose N-acetylglucosaminohydrolase (EC 3.2.1.52, 3.2.1.29, 3.2.1.30), encoded by NODE_3_293064_294749.
- H2O + GA2 -> LacCer + N-Acetyl-D-chondrosamine in the cytosol. beta-D-Galactosyl-1,4-beta-D-glucosylceramide N-acetylhexosaminohydrolase (EC 3.2.1.52, 3.2.1.29, 3.2.1.30), encoded by NODE_3_293064_294749.
- H2O + Globoside -> N-Acetyl-D-chondrosamine + Trihexosylceramide in the cytosol. Trihexosylceramide N-acetylhexosaminohydrolase (EC 3.2.1.52, 3.2.1.29, 3.2.1.30), encoded by NODE_3_293064_294749.
- H2O + GM2 -> N-Acetyl-D-chondrosamine + GM3 in the cytosol. N-Acetyl-D-galactosaminyl-(N-acetylneuraminyl)-D-galactosyl-D- glucosylceramide N-acetylhexosaminohydrolase (EC 3.2.1.52, 3.2.1.29, 3.2.1.30), encoded by NODE_3_293064_294749.
- H2O + Chitobiose -> 2 N-Acetyl-beta-D-glucosamine in the cytosol. chitobiose N-acetylglucosaminohydrolase (EC 3.2.1.52, 3.2.1.29, 3.2.1.30), encoded by NODE_3_293064_294749.
- H2O + GA2 -> LacCer + N-Acetyl-beta-D-galactosamine in the cytosol. beta-D-Galactosyl-1,4-beta-D-glucosylceramide N-acetylhexosaminohydrolase (EC 3.2.1.52, 3.2.1.29, 3.2.1.30), encoded by NODE_3_293064_294749.
- H2O + Globoside -> Trihexosylceramide + N-Acetyl-beta-D-galactosamine in the cytosol. Trihexosylceramide N-acetylhexosaminohydrolase (EC 3.2.1.52, 3.2.1.29, 3.2.1.30), encoded by NODE_3_293064_294749.
- H2O + GM2 -> GM3 + N-Acetyl-beta-D-galactosamine in the cytosol. N-Acetyl-D-galactosaminyl-(N-acetylneuraminyl)-D-galactosyl-D- glucosylceramide N-acetylhexosaminohydrolase (EC 3.2.1.52, 3.2.1.29, 3.2.1.30), encoded by NODE_3_293064_294749.